Pathway: 2-Oxocarboxylic acid metabolism - Methanothrix harundinacea
KEGG pathway mhi01210
Organism: Methanothrix harundinacea (Prokaryotes > Archaea > Methanobacteriota > Methanothrix)
Derived from the reference map by orthology, which does not show that the pathway is active here.
Class: Pathway map

2-Oxocarboxylic acids, also called 2-oxo acids and alpha-keto acids, are the most elementary set of metabolites that includes pyruvate (2-oxopropanoate), 2-oxobutanoate, oxaloacetate (2-oxosuccinate) and 2-oxoglutarate. This diagram illustrates the architecture of chain extension and modification reaction modules for 2-oxocarboxylic acids. The chain extension module RM001 is a tricarboxylic pathway where acetyl-CoA derived carbon is used to extend the chain length by one. The chain modification modules RM002 (including RM032) and RM033, together with a reductive amination step (RC00006 or RC00036), generate basic and branched-chain amino acids, respectively. The modification module RM030 is used in the biosynthesis of glucosinolates, a class of plant secondary metabolites, for conversion to oxime followed by addition of thio-glucose moiety. Furthermore, the chain extension from 2-oxoadipate to 2-oxosuberate is followed by coenzyme B biosynthesis in methonogenic archaea.

2-Oxocarboxylic acid chain extension, 2-oxoglutarate => 2-oxoadipate => 2-oxopimelate => 2-oxosuberate (module M00608, complete in this genome)
1) 2-Oxoglutarate + Acetyl-CoA => (R)-2-Hydroxybutane-1,2,4-tricarboxylate. Acetyl-CoA + H2O + 2-Oxoglutarate <=> (R)-2-Hydroxybutane-1,2,4-tricarboxylate + CoA (R00271, EC 2.3.3.14). Catalysed by methanogen homocitrate synthase: Mhar_1932.
2) (R)-2-Hydroxybutane-1,2,4-tricarboxylate => (Z)-But-1-ene-1,2,4-tricarboxylate. (R)-2-Hydroxybutane-1,2,4-tricarboxylate <=> (Z)-But-1-ene-1,2,4-tricarboxylate + H2O (R03444, EC 4.2.1.114). Catalysed by methanogen homoaconitase large subunit: Mhar_1525; methanogen homoaconitase small subunit: Mhar_2395.
3) (Z)-But-1-ene-1,2,4-tricarboxylate => Homoisocitrate. Homoisocitrate <=> (Z)-But-1-ene-1,2,4-tricarboxylate + H2O (R04371, EC 4.2.1.114). Catalysed by methanogen homoaconitase large subunit: Mhar_1525; methanogen homoaconitase small subunit: Mhar_2395.
- Alternative to steps 2-3: (R)-2-Hydroxybutane-1,2,4-tricarboxylate <=> Homoisocitrate (R09720, EC 4.2.1.114). Catalysed by methanogen homoaconitase large subunit: Mhar_1525; methanogen homoaconitase small subunit: Mhar_2395.
4) Homoisocitrate => 2-Oxoadipate. Homoisocitrate + NAD+ <=> 2-Oxoadipate + CO2 + NADH + H+ (R01934, EC 1.1.1.87). Catalysed by methanogen homoisocitrate dehydrogenase: Mhar_2394.
5) 2-Oxoadipate + Acetyl-CoA => (R)-(Homo)2-citrate. 2-Oxoadipate + Acetyl-CoA + H2O <=> (R)-(Homo)2-citrate + CoA (R08331, EC 2.3.3.-). Catalysed by methanogen homocitrate synthase: Mhar_1932.
6) (R)-(Homo)2-citrate => cis-(Homo)2-aconitate. (R)-(Homo)2-citrate <=> cis-(Homo)2-aconitate + H2O (R10392, EC 4.2.1.114). Catalysed by methanogen homoaconitase large subunit: Mhar_1525; methanogen homoaconitase small subunit: Mhar_2395.
7) cis-(Homo)2-aconitate => (-)-threo-Iso(homo)2-citrate. cis-(Homo)2-aconitate + H2O <=> (-)-threo-Iso(homo)2-citrate (R10393, EC 4.2.1.114). Catalysed by methanogen homoaconitase large subunit: Mhar_1525; methanogen homoaconitase small subunit: Mhar_2395.
- Alternative to steps 6-7: (R)-(Homo)2-citrate <=> (-)-threo-Iso(homo)2-citrate (R10391, EC 4.2.1.114). Catalysed by methanogen homoaconitase large subunit: Mhar_1525; methanogen homoaconitase small subunit: Mhar_2395.
8) (-)-threo-Iso(homo)2-citrate => 2-Oxopimelate. (-)-threo-Iso(homo)2-citrate + NAD+ <=> 2-Oxopimelate + CO2 + NADH + H+ (R08214, EC 1.1.1.-). Catalysed by methanogen homoisocitrate dehydrogenase: Mhar_2394.
9) 2-Oxopimelate + Acetyl-CoA => (R)-(Homo)3-citrate. 2-Oxopimelate + Acetyl-CoA + H2O <=> (R)-(Homo)3-citrate + CoA (R08332, EC 2.3.3.-). Catalysed by methanogen homocitrate synthase: Mhar_1932.
10) (R)-(Homo)3-citrate => cis-(Homo)3-aconitate. (R)-(Homo)3-citrate <=> cis-(Homo)3-aconitate + H2O (R10395, EC 4.2.1.114). Catalysed by methanogen homoaconitase large subunit: Mhar_1525; methanogen homoaconitase small subunit: Mhar_2395.
11) cis-(Homo)3-aconitate => (-)-threo-Iso(homo)3-citrate. cis-(Homo)3-aconitate + H2O <=> (-)-threo-Iso(homo)3-citrate (R10396, EC 4.2.1.114). Catalysed by methanogen homoaconitase large subunit: Mhar_1525; methanogen homoaconitase small subunit: Mhar_2395.
- Alternative to steps 10-11: (R)-(Homo)3-citrate <=> (-)-threo-Iso(homo)3-citrate (R10394, EC 4.2.1.114). Catalysed by methanogen homoaconitase large subunit: Mhar_1525; methanogen homoaconitase small subunit: Mhar_2395.
12) (-)-threo-Iso(homo)3-citrate => 2-Oxosuberate. (-)-threo-Iso(homo)3-citrate + NAD+ <=> 2-Oxosuberate + CO2 + NADH + H+ (R08215, EC 1.1.1.-). Catalysed by methanogen homoisocitrate dehydrogenase: Mhar_2394.

Valine/isoleucine biosynthesis, pyruvate => valine / 2-oxobutanoate => isoleucine (module M00019, complete in this genome)
1) Pyruvate => (S)-2-Acetolactate. (S)-2-Acetolactate + CO2 <=> 2 Pyruvate (R00226, EC 2.2.1.6). Catalysed by acetolactate synthase I/II/III large subunit: Mhar_1017; acetolactate synthase I/III small subunit: Mhar_1018.
2) (S)-2-Acetolactate <=> 3-Hydroxy-3-methyl-2-oxobutanoic acid (R05071, EC 1.1.1.86). Catalysed by ketol-acid reductoisomerase: Mhar_1019.
3) 3-Hydroxy-3-methyl-2-oxobutanoic acid => (R)-2,3-Dihydroxy-3-methylbutanoate. (R)-2,3-Dihydroxy-3-methylbutanoate + NADP+ <=> 3-Hydroxy-3-methyl-2-oxobutanoic acid + NADPH + H+ (R04440, EC 1.1.1.86). Catalysed by ketol-acid reductoisomerase: Mhar_1019.
- Alternative to steps 2-3: (S)-2-Acetolactate => (R)-2,3-Dihydroxy-3-methylbutanoate. (R)-2,3-Dihydroxy-3-methylbutanoate + NADP+ <=> (S)-2-Acetolactate + NADPH + H+ (R04439, EC 1.1.1.86). Catalysed by ketol-acid reductoisomerase: Mhar_1019.
4) (R)-2,3-Dihydroxy-3-methylbutanoate => 3-Methyl-2-oxobutanoic acid. (R)-2,3-Dihydroxy-3-methylbutanoate <=> 3-Methyl-2-oxobutanoic acid + H2O (R04441, EC 4.2.1.9). Catalysed by dihydroxy-acid dehydratase: Mhar_0558.
5) 3-Methyl-2-oxobutanoic acid <=> L-Valine. L-Valine + 2-Oxoglutarate <=> 3-Methyl-2-oxobutanoic acid + L-Glutamate (R01214, EC 2.6.1.42). Catalysed by branched-chain amino acid aminotransferase: Mhar_1383.
6) New starting compound: 2-Oxobutanoate => (S)-2-Aceto-2-hydroxybutanoate. Pyruvate + 2-Oxobutanoate <=> (S)-2-Aceto-2-hydroxybutanoate + CO2 (R08648, EC 2.2.1.6). Catalysed by acetolactate synthase I/II/III large subunit: Mhar_1017; acetolactate synthase I/III small subunit: Mhar_1018.
7) (S)-2-Aceto-2-hydroxybutanoate <=> (R)-3-Hydroxy-3-methyl-2-oxopentanoate (R05069, EC 1.1.1.86). Catalysed by ketol-acid reductoisomerase: Mhar_1019.
8) (R)-3-Hydroxy-3-methyl-2-oxopentanoate => (R)-2,3-Dihydroxy-3-methylpentanoate. (R)-2,3-Dihydroxy-3-methylpentanoate + NADP+ <=> (R)-3-Hydroxy-3-methyl-2-oxopentanoate + NADPH + H+ (R05068, EC 1.1.1.86). Catalysed by ketol-acid reductoisomerase: Mhar_1019.
9) (R)-2,3-Dihydroxy-3-methylpentanoate => (S)-3-Methyl-2-oxopentanoic acid. (R)-2,3-Dihydroxy-3-methylpentanoate <=> (S)-3-Methyl-2-oxopentanoic acid + H2O (R05070, EC 4.2.1.9). Catalysed by dihydroxy-acid dehydratase: Mhar_0558.
10) (S)-3-Methyl-2-oxopentanoic acid <=> L-Isoleucine. L-Isoleucine + 2-Oxoglutarate <=> (S)-3-Methyl-2-oxopentanoic acid + L-Glutamate (R02199, EC 2.6.1.42). Catalysed by branched-chain amino acid aminotransferase: Mhar_1383.

Ornithine biosynthesis, glutamate => ornithine (module M00028, complete in this genome)
1) L-Glutamate => N-Acetyl-L-glutamate. Acetyl-CoA + L-Glutamate <=> CoA + N-Acetyl-L-glutamate (R00259, EC 2.3.1.1). Catalysed by glutamate N-acetyltransferase / amino-acid N-acetyltransferase: Mhar_1636.
2) N-Acetyl-L-glutamate => N-Acetyl-L-glutamate 5-phosphate. ATP + N-Acetyl-L-glutamate <=> ADP + N-Acetyl-L-glutamate 5-phosphate (R02649, EC 2.7.2.8). Catalysed by acetylglutamate kinase: Mhar_2277.
3) N-Acetyl-L-glutamate 5-phosphate => N-Acetyl-L-glutamate 5-semialdehyde. N-Acetyl-L-glutamate 5-semialdehyde + Orthophosphate + NADP+ <=> N-Acetyl-L-glutamate 5-phosphate + NADPH + H+ (R03443, EC 1.2.1.38). Catalysed by N-acetyl-gamma-glutamyl-phosphate reductase: Mhar_1634.
4) N-Acetyl-L-glutamate 5-semialdehyde => N-Acetylornithine. N-Acetylornithine + 2-Oxoglutarate <=> N-Acetyl-L-glutamate 5-semialdehyde + L-Glutamate (R02283, EC 2.6.1.11). Catalysed by acetylornithine/N-succinyldiaminopimelate aminotransferase: Mhar_0172.
5) N-Acetylornithine => L-Ornithine. N-Acetylornithine + L-Glutamate <=> L-Ornithine + N-Acetyl-L-glutamate (R02282, EC 2.3.1.35). Catalysed by glutamate N-acetyltransferase / amino-acid N-acetyltransferase: Mhar_1636.

Citrate cycle, first carbon oxidation, oxaloacetate => 2-oxoglutarate (module M00010, complete in this genome)
1) Oxaloacetate + Acetyl-CoA => Citrate. Citrate + CoA <=> Acetyl-CoA + H2O + Oxaloacetate (R00351, EC 2.3.3.1). Catalysed by citrate synthase: Mhar_1841.
2) Citrate => Isocitrate. Citrate <=> cis-Aconitate + H2O (R01325, EC 4.2.1.3). Catalysed by aconitate hydratase: Mhar_0740. Then: Isocitrate <=> cis-Aconitate + H2O (R01900, EC 4.2.1.3). Catalysed by aconitate hydratase: Mhar_0740. Alternatively: Citrate <=> Isocitrate (R01324, EC 4.2.1.3). Catalysed by aconitate hydratase: Mhar_0740.
3) Isocitrate => 2-Oxoglutarate. Isocitrate + NAD+ <=> 2-Oxoglutarate + CO2 + NADH + H+ (R00709, EC 1.1.1.41). Catalysed by isocitrate dehydrogenase (NAD+): Mhar_1328.

Isoleucine biosynthesis, pyruvate => 2-oxobutanoate (module M00535, complete in this genome)
1) Pyruvate => (R)-2-Methylmalate. Acetyl-CoA + Pyruvate + H2O <=> (R)-2-Methylmalate + CoA (R07399, EC 2.3.3.21). Catalysed by (R)-citramalate synthase: Mhar_1016.
2) (R)-2-Methylmalate => 2-Methylmaleate. (R)-2-Methylmalate <=> 2-Methylmaleate + H2O (R03896, EC 4.2.1.35). Catalysed by 3-isopropylmalate/(R)-2-methylmalate dehydratase large subunit: Mhar_2250; 3-isopropylmalate/(R)-2-methylmalate dehydratase small subunit: Mhar_0377.
3) 2-Methylmaleate => D-erythro-3-Methylmalate. 2-Methylmaleate + H2O <=> D-erythro-3-Methylmalate (R03898, EC 4.2.1.35). Catalysed by 3-isopropylmalate/(R)-2-methylmalate dehydratase large subunit: Mhar_2250; 3-isopropylmalate/(R)-2-methylmalate dehydratase small subunit: Mhar_0377.
4) D-erythro-3-Methylmalate => 2-Oxobutanoate. 2-Oxobutanoate + CO2 + NADH + H+ <=> D-erythro-3-Methylmalate + NAD+ (R00994, EC 1.1.1.85). Catalysed by 3-isopropylmalate dehydrogenase: Mhar_0378.

Leucine biosynthesis, 2-oxoisovalerate => 2-oxoisocaproate (module M00432, complete in this genome)
1) 3-Methyl-2-oxobutanoic acid + Acetyl-CoA => alpha-Isopropylmalate. alpha-Isopropylmalate + CoA <=> Acetyl-CoA + 3-Methyl-2-oxobutanoic acid + H2O (R01213, EC 2.3.3.13). Catalysed by 2-isopropylmalate synthase: Mhar_1803.
2) alpha-Isopropylmalate => (2R,3S)-3-Isopropylmalate. alpha-Isopropylmalate <=> 2-Isopropylmaleate + H2O (R03968, EC 4.2.1.33). Catalysed by 3-isopropylmalate/(R)-2-methylmalate dehydratase large subunit: Mhar_2250; 3-isopropylmalate/(R)-2-methylmalate dehydratase small subunit: Mhar_0377. Then: (2R,3S)-3-Isopropylmalate <=> 2-Isopropylmaleate + H2O (R04001, EC 4.2.1.33). Catalysed by 3-isopropylmalate/(R)-2-methylmalate dehydratase large subunit: Mhar_2250; 3-isopropylmalate/(R)-2-methylmalate dehydratase small subunit: Mhar_0377.
3) (2R,3S)-3-Isopropylmalate => 4-Methyl-2-oxopentanoate. (2R,3S)-3-Isopropylmalate + NAD+ <=> (2S)-2-Isopropyl-3-oxosuccinate + NADH + H+ (R04426, EC 1.1.1.85). Catalysed by 3-isopropylmalate dehydrogenase: Mhar_0378. Then: 4-Methyl-2-oxopentanoate + CO2 <=> (2S)-2-Isopropyl-3-oxosuccinate (R01652). Non-enzymatic.

Ectoine biosynthesis, aspartate => ectoine (module M00033, complete in this genome)
1) L-Aspartate => 4-Phospho-L-aspartate. ATP + L-Aspartate <=> ADP + 4-Phospho-L-aspartate (R00480, EC 2.7.2.4). Catalysed by aspartate kinase: Mhar_0300.
2) 4-Phospho-L-aspartate => L-Aspartate 4-semialdehyde. L-Aspartate 4-semialdehyde + Orthophosphate + NADP+ <=> 4-Phospho-L-aspartate + NADPH + H+ (R02291, EC 1.2.1.11). Catalysed by aspartate-semialdehyde dehydrogenase: Mhar_0913.
3) L-Aspartate 4-semialdehyde => L-2,4-Diaminobutanoate. L-Glutamate + L-Aspartate 4-semialdehyde <=> 2-Oxoglutarate + L-2,4-Diaminobutanoate (R06977, EC 2.6.1.76). Catalysed by diaminobutyrate-2-oxoglutarate transaminase: Mhar_1459.
4) L-2,4-Diaminobutanoate => N(gamma)-Acetyldiaminobutyrate. L-2,4-Diaminobutanoate + Acetyl-CoA <=> N(gamma)-Acetyldiaminobutyrate + CoA (R06978, EC 2.3.1.178). Catalysed by L-2,4-diaminobutyric acid acetyltransferase: Mhar_1457, Mhar_1458.
5) N(gamma)-Acetyldiaminobutyrate => Ectoine. N(gamma)-Acetyldiaminobutyrate <=> H2O + Ectoine (R06979, EC 4.2.1.108). Catalysed by L-ectoine synthase: Mhar_1460.

Further reactions
- Links 2-Oxoglutarate + L-Phenylalanine and L-Glutamate + Phenylpyruvate. L-Phenylalanine + 2-Oxoglutarate <=> Phenylpyruvate + L-Glutamate (R00694, EC 2.6.1.1). Catalysed by aspartate aminotransferase: Mhar_0696, Mhar_1381, Mhar_1866.
- Links 2-Oxoglutarate + L-Tyrosine and L-Glutamate + 3-(4-Hydroxyphenyl)pyruvate. L-Tyrosine + 2-Oxoglutarate <=> 3-(4-Hydroxyphenyl)pyruvate + L-Glutamate (R00734, EC 2.6.1.1). Catalysed by aspartate aminotransferase: Mhar_0696, Mhar_1381, Mhar_1866.
- 2-Oxoglutarate => Succinyl-CoA. 2 Reduced ferredoxin + Succinyl-CoA + CO2 + 2 H+ <=> 2 Oxidized ferredoxin + 2-Oxoglutarate + CoA (R01197, EC 1.2.7.11, 1.2.7.3). Catalysed by 2-oxoglutarate/2-oxoacid ferredoxin oxidoreductase subunit alpha: Mhar_1372; 2-oxoglutarate/2-oxoacid ferredoxin oxidoreductase subunit beta: Mhar_1373.
- Homoisocitrate => Oxaloglutarate. Homoisocitrate + NAD+ <=> Oxaloglutarate + NADH + H+ (R04862, EC 1.1.1.87). Catalysed by methanogen homoisocitrate dehydrogenase: Mhar_2394.
- Oxaloglutarate => 2-Oxoadipate. Oxaloglutarate <=> 2-Oxoadipate + CO2 (R01936, EC 1.1.1.87). Catalysed by methanogen homoisocitrate dehydrogenase: Mhar_2394.
- 2-Oxoadipate <=> L-2-Aminoadipate. L-2-Aminoadipate + 2-Oxoglutarate <=> 2-Oxoadipate + L-Glutamate (R01939, EC 2.6.1.39). Catalysed by 2-aminoadipate transaminase: Mhar_1171.
- Pyruvate => Acetyl-CoA. 2 Reduced ferredoxin + Acetyl-CoA + CO2 + 2 H+ <=> 2 Oxidized ferredoxin + Pyruvate + CoA (R01196, EC 1.2.7.1, 1.2.7.11). Catalysed by pyruvate ferredoxin oxidoreductase alpha subunit: Mhar_2217; pyruvate ferredoxin oxidoreductase beta subunit: Mhar_2216; pyruvate ferredoxin oxidoreductase delta subunit: Mhar_2218; pyruvate ferredoxin oxidoreductase gamma subunit: Mhar_2219; 2-oxoglutarate/2-oxoacid ferredoxin oxidoreductase subunit alpha: Mhar_1372; 2-oxoglutarate/2-oxoacid ferredoxin oxidoreductase subunit beta: Mhar_1373.
- (S)-2-Acetolactate => (R)-Acetoin. (S)-2-Acetolactate <=> (R)-Acetoin + CO2 (R02948, EC 4.1.1.5). Catalysed by acetolactate decarboxylase: Mhar_1484.
- 3-Methyl-2-oxobutanoic acid => 2-Methylpropanoyl-CoA. 3-Methyl-2-oxobutanoic acid + CoA + 2 Oxidized ferredoxin <=> 2-Methylpropanoyl-CoA + CO2 + 2 Reduced ferredoxin + H+ (R07160, EC 1.2.7.7). Catalysed by 2-oxoisovalerate ferredoxin oxidoreductase alpha subunit: Mhar_0584; 2-oxoisovalerate ferredoxin oxidoreductase beta subunit: Mhar_0583.
- 2-Oxobutanoate => Propanoyl-CoA. 2 Oxidized ferredoxin + 2-Oxobutanoate + CoA <=> 2 Reduced ferredoxin + Propanoyl-CoA + CO2 + 2 H+ (R01199, EC 1.2.7.1). Catalysed by pyruvate ferredoxin oxidoreductase alpha subunit: Mhar_2217; pyruvate ferredoxin oxidoreductase beta subunit: Mhar_2216; pyruvate ferredoxin oxidoreductase delta subunit: Mhar_2218; pyruvate ferredoxin oxidoreductase gamma subunit: Mhar_2219.
- 2-Oxobutanoate <=> (S)-2-Aminobutanoate. (S)-2-Aminobutanoate + 2-Oxoglutarate <=> 2-Oxobutanoate + L-Glutamate (R10991, EC 2.6.1.42). Catalysed by branched-chain amino acid aminotransferase: Mhar_1383.
- (S)-3-Methyl-2-oxopentanoic acid => (S)-2-Methylbutanoyl-CoA. (S)-3-Methyl-2-oxopentanoic acid + CoA + 2 Oxidized ferredoxin <=> (S)-2-Methylbutanoyl-CoA + CO2 + 2 Reduced ferredoxin + H+ (R08567, EC 1.2.7.7). Catalysed by 2-oxoisovalerate ferredoxin oxidoreductase alpha subunit: Mhar_0584; 2-oxoisovalerate ferredoxin oxidoreductase beta subunit: Mhar_0583.
- Oxaloacetate <=> L-Aspartate. L-Aspartate + 2-Oxoglutarate <=> Oxaloacetate + L-Glutamate (R00355, EC 2.6.1.1). Catalysed by aspartate aminotransferase: Mhar_0696, Mhar_1381, Mhar_1866.
- alpha-Isopropylmalate => (2R,3S)-3-Isopropylmalate. (2R,3S)-3-Isopropylmalate <=> alpha-Isopropylmalate (R10170, EC 4.2.1.33). Catalysed by 3-isopropylmalate/(R)-2-methylmalate dehydratase large subunit: Mhar_2250; 3-isopropylmalate/(R)-2-methylmalate dehydratase small subunit: Mhar_0377.
- (2R,3S)-3-Isopropylmalate => 4-Methyl-2-oxopentanoate. (2R,3S)-3-Isopropylmalate + NAD+ <=> 4-Methyl-2-oxopentanoate + CO2 + NADH + H+ (R10052, EC 1.1.1.85). Catalysed by 3-isopropylmalate dehydrogenase: Mhar_0378.
- 4-Methyl-2-oxopentanoate <=> L-Leucine. L-Leucine + 2-Oxoglutarate <=> 4-Methyl-2-oxopentanoate + L-Glutamate (R01090, EC 2.6.1.42). Catalysed by branched-chain amino acid aminotransferase: Mhar_1383.
- 4-Methyl-2-oxopentanoate => 3-Methylbutanoyl-CoA. 4-Methyl-2-oxopentanoate + CoA + 2 Oxidized ferredoxin <=> 3-Methylbutanoyl-CoA + CO2 + 2 Reduced ferredoxin + H+ (R08566, EC 1.2.7.7). Catalysed by 2-oxoisovalerate ferredoxin oxidoreductase alpha subunit: Mhar_0584; 2-oxoisovalerate ferredoxin oxidoreductase beta subunit: Mhar_0583.
- L-Alanine <=> Pyruvate. L-Alanine + Glyoxylate <=> Pyruvate + Glycine (R00369, EC 2.6.1.-). Catalysed by 2-aminoadipate transaminase: Mhar_1171.
- 2-(2'-Methylthio)ethylmalic acid <=> 3-(2'-Methylthio)ethylmalic acid (R08620, EC 4.2.1.170). Catalysed by 3-isopropylmalate/(R)-2-methylmalate dehydratase large subunit: Mhar_2250.
- Links 2-Oxo-5-methylthiopentanoic acid and Homomethionine. 2-Oxo-5-methylthiopentanoic acid + L-Amino acid <=> Homomethionine + 2-Oxo acid (R08622, EC 2.6.1.-). Catalysed by branched-chain amino acid aminotransferase: Mhar_1383.
- 2-(3'-Methylthio)propylmalic acid <=> 3-(3'-Methylthio)propylmalic acid (R08624, EC 4.2.1.170). Catalysed by 3-isopropylmalate/(R)-2-methylmalate dehydratase large subunit: Mhar_2250.
- Links 2-Oxo-6-methylthiohexanoic acid and Dihomomethionine. 2-Oxo-6-methylthiohexanoic acid + L-Amino acid <=> Dihomomethionine + 2-Oxo acid (R08626, EC 2.6.1.-). Catalysed by branched-chain amino acid aminotransferase: Mhar_1383.
- 2-(4'-Methylthio)butylmalic acid <=> 3-(4'-Methylthio)butylmalic acid (R08628, EC 4.2.1.170). Catalysed by 3-isopropylmalate/(R)-2-methylmalate dehydratase large subunit: Mhar_2250.
- 2-(5'-Methylthio)pentylmalic acid <=> 3-(5'-Methylthio)pentylmalic acid (R08634, EC 4.2.1.170). Catalysed by 3-isopropylmalate/(R)-2-methylmalate dehydratase large subunit: Mhar_2250.
- 2-(6'-Methylthio)hexylmalic acid <=> 3-(6'-Methylthio)hexylmalic acid (R08641, EC 4.2.1.170). Catalysed by 3-isopropylmalate/(R)-2-methylmalate dehydratase large subunit: Mhar_2250.
- 2-(7'-Methylthio)heptylmalic acid <=> 3-(7'-Methylthio)heptylmalic acid (R08645, EC 4.2.1.170). Catalysed by 3-isopropylmalate/(R)-2-methylmalate dehydratase large subunit: Mhar_2250.

Modules complete in this genome
- Valine/isoleucine biosynthesis, pyruvate => valine / 2-oxobutanoate => isoleucine (M00019)
- Ornithine biosynthesis, glutamate => ornithine (M00028)
- Ectoine biosynthesis, aspartate => ectoine (M00033)
- Citrate cycle, first carbon oxidation, oxaloacetate => 2-oxoglutarate (M00010)
- Isoleucine biosynthesis, pyruvate => 2-oxobutanoate (M00535)
- 2-Oxocarboxylic acid chain extension, 2-oxoglutarate => 2-oxoadipate => 2-oxopimelate => 2-oxosuberate (M00608)
- Leucine biosynthesis, 2-oxoisovalerate => 2-oxoisocaproate (M00432)
- Pyruvate oxidation, pyruvate => acetyl-CoA (M00307)

Related pathways
- Citrate cycle (TCA cycle); Arginine biosynthesis; Alanine, aspartate and glutamate metabolism; Glycine, serine and threonine metabolism; Cysteine and methionine metabolism; Valine, leucine and isoleucine biosynthesis; Lysine biosynthesis; Lysine degradation; Pyruvate metabolism; Propanoate metabolism; Methane metabolism
